One subsystem of AGORA 1.03 Lactobacillus crispatus 125-2-CHN, a genome-scale metabolic model of Lactobacillus crispatus 125-2-CHN: 6 reactions and 7 genes.

- L-alanine ⇌ D-alanine in the cytosol. Alanine Racemase (EC 5.1.1.1), encoded by 575595.3.peg.1634.
- 2 D-alanine + ATP → ADP + D-Alanyl-D-alanine + H+ + phosphate in the cytosol. D-alanine--D-alanine ligase (EC 6.3.2.4), encoded by 575595.3.peg.1855.
- L-aspartate(1-) + ATP + L-glutamine + H2O → AMP + L-asparagine + L-glutamate(1-) + H+ + Diphosphate in the cytosol. Asparagine Synthase (Glutamine-Hydrolysing) (EC 6.3.5.4), encoded by 575595.3.peg.1875.
- L-asparagine + H2O → L-aspartate(1-) + Ammonium in the cytosol. L-Asparagine Amidohydrolase / Cyanoamino Acid Metabolism / Nitrogen Metabolism Ec:3.5.1.1 Ec:3.5.1.38, encoded by 575595.3.peg.1356 or 575595.3.peg.1618.
- L-aspartate(1-) + ATP + Ammonium → AMP + L-asparagine + H+ + Diphosphate in the cytosol. asparagine synthetase (EC 6.3.1.1, 6.3.5.4), encoded by 575595.3.peg.1123.
- 2-Oxoglutarate + L-aspartate(1-) ⇌ L-glutamate(1-) + Oxaloacetate in the cytosol. Aspartate Transaminase (EC 2.6.1.1), encoded by 575595.3.peg.731.

Subsystem: Alanine and aspartate metabolism